Nucleotides in an organism or community that the file does not name
Subsystem of P_capillosus (behzadk/ParaGEM), a genome-scale metabolic model of an organism or community that the file does not name. It holds 3 reactions and 1 gene.
The model file names no subsystems; reactions are grouped by the subsystem or pathway that their identifiers have in BiGG, VMH, KEGG or MetaCyc, so a group may be only a fragment of its pathway.

1. Adenylate kinase (d form)
   DAMP + DATP ⇌ 2 DADP  (cytosol)
   Genes: EDM98971_1

2. Adenylate kinase
   CMP + CTP ⇌ 2 CDP  (cytosol)
   Genes: EDM98971_1

3. Adenylate kinase
   CTP + DCMP ⇌ CDP + DCDP  (cytosol)
   Genes: EDM98971_1